SRR9220460.asm1 (Gibbons-Lab/2021_microbiome_course_data): Cofactor and Prosthetic Group Biosynthesis
Organism: an organism or community that the file does not name
116 reactions and 100 genes.
The model file names no subsystems; reactions are grouped by the subsystem or pathway that their identifiers have in BiGG, VMH, KEGG or MetaCyc, so a group may be only a fragment of its pathway.

1. 4-amino-4-deoxychorismate synthase, EC 2.6.1.85
   Chorismate + L-Glutamine → 4-amino-4-deoxychorismate + L-Glutamate  (cytosol)
   Genes: k141_494_8 or k141_494_9 or (k141_494_8 and k141_494_9)

2. 4-aminobenzoate synthase, EC 4.1.3.38
   4-amino-4-deoxychorismate → 4-Aminobenzoate + H+ + Pyruvate  (cytosol)
   Genes: k141_494_9

3. Dihydropteroate synthase, EC 2.5.1.15
   4-Aminobenzoate + 6-hydroxymethyl-dihydropterin pyrophosphate → Dihydropteroate + Diphosphate  (cytosol)
   Genes: k141_229_110

4. Dihydrofolate synthase, EC 6.3.2.12, 6.3.2.17
   ATP + Dihydropteroate + L-Glutamate → ADP + 7,8-Dihydrofolate + H+ + Phosphate  (cytosol)
   Genes: k141_106_13 or k141_472_5

5. Dihydrofolate reductase, EC 1.5.1.3
   7,8-Dihydrofolate + H+ + NADPH ⇌ NADP+ + 5,6,7,8-Tetrahydrofolate  (cytosol)
   Genes: k141_203_14 or k141_229_110 or k141_316_31

6. 1-deoxy-D-xylulose 5-phosphate synthase, EC 2.2.1.7
   Glyceraldehyde 3-phosphate + H+ + Pyruvate → CO2 + 1-deoxy-D-xylulose 5-phosphate  (cytosol)
   Genes: k141_316_112

7. 1-deoxy-D-xylulose reductoisomerase, EC 1.1.1.267
   1-deoxy-D-xylulose 5-phosphate + H+ + NADPH → 2-C-methyl-D-erythritol 4-phosphate + NADP+  (cytosol)
   Genes: k141_472_21

8. 2-C-methyl-D-erythritol 4-phosphate cytidylyltransferase, EC 2.7.7.60
   2-C-methyl-D-erythritol 4-phosphate + CTP + H+ → 4-(cytidine 5'-diphospho)-2-C-methyl-D-erythritol + Diphosphate  (cytosol)
   Genes: k141_286_1 or k141_377_17

9. 4-(cytidine 5'-diphospho)-2-C-methyl-D-erythritol kinase, EC 2.7.1.148
   4-(cytidine 5'-diphospho)-2-C-methyl-D-erythritol + ATP → 2-phospho-4-(cytidine 5'-diphospho)-2-C-methyl-D-erythritol + ADP + H+  (cytosol)
   Genes: k141_9_6

10. 2-C-methyl-D-erythritol 2,4-cyclodiphosphate synthase, EC 4.6.1.12
   2-phospho-4-(cytidine 5'-diphospho)-2-C-methyl-D-erythritol → 2-C-methyl-D-erythritol 2,4-cyclodiphosphate + CMP  (cytosol)
   Genes: k141_377_17

11. 2C-methyl-D-erythritol 2,4 cyclodiphosphate dehydratase
   2-C-methyl-D-erythritol 2,4-cyclodiphosphate + NADH → 1-hydroxy-2-methyl-2-(E)-butenyl 4-diphosphate + H2O + NAD+  (cytosol)
   Genes: k141_203_19

12. 1-hydroxy-2-methyl-2-(E)-butenyl 4-diphosphate reductase (dmpp), EC 1.17.1.2
   1-hydroxy-2-methyl-2-(E)-butenyl 4-diphosphate + H+ + NADH → Dimethylallyl diphosphate + H2O + NAD+  (cytosol)
   Genes: k141_301_8 or k141_301_9

13. Dimethylallyltranstransferase, EC 2.5.1.1
   Dimethylallyl diphosphate + Isopentenyl diphosphate → Geranyl diphosphate + Diphosphate  (cytosol)
   Genes: k141_316_111

14. Geranyltranstransferase, EC 2.5.1.10
   Geranyl diphosphate + Isopentenyl diphosphate → Farnesyl diphosphate + Diphosphate  (cytosol)
   Genes: k141_316_111 or k141_55_2

15. Undecaprenyl diphosphate synthase, EC 2.5.1.31
   Farnesyl diphosphate + 8 Isopentenyl diphosphate + H+ → 8 Diphosphate + Undecaprenyl diphosphate  (cytosol)
   Genes: k141_55_2 or (k141_316_111 and k141_55_2)

16. Isopentenyl-diphosphate D-isomerase, EC 5.3.3.2
   Isopentenyl diphosphate ⇌ Dimethylallyl diphosphate  (cytosol)
   Genes: k141_48_4

17. 1-hydroxy-2-methyl-2-(E)-butenyl 4-diphosphate reductase (ipdp), EC 1.17.1.2
   1-hydroxy-2-methyl-2-(E)-butenyl 4-diphosphate + H+ + NADH → H2O + Isopentenyl diphosphate + NAD+  (cytosol)
   Genes: k141_301_8 or k141_301_9

18. Pyridoxine 5'-phosphate synthase
   1-deoxy-D-xylulose 5-phosphate + NAD+ + O-Phospho-4-hydroxy-L-threonine → CO2 + 2 H2O + H+ + NADH + Pyridoxine 5'-phosphate + Phosphate  (cytosol)

19. Pyridoxine 5'-phosphate oxidase, EC 1.4.3.5
   O2 + Pyridoxine 5'-phosphate → Hydrogen peroxide + Pyridoxal 5'-phosphate  (cytosol)
   Genes: k141_406_97

20. D-alanine transaminase
   D-Alanine + Pyridoxal 5'-phosphate → Pyridoxamine 5'-phosphate + Pyruvate  (cytosol)
   Genes: k141_258_27

21. Pyridoxamine 5'-phosphate oxidase, EC 1.4.3.5
   H2O + O2 + Pyridoxamine 5'-phosphate → Hydrogen peroxide + Ammonium + Pyridoxal 5'-phosphate  (cytosol)
   Genes: k141_406_97

22. Alanine transaminase
   L-Alanine + Pyridoxal 5'-phosphate → Pyridoxamine 5'-phosphate + Pyruvate  (cytosol)
   Genes: k141_258_27

23. Pyridoxal 5-phosphate phosphatase, EC 3.1.3.74
   H2O + Pyridoxal 5'-phosphate → Phosphate + Pyridoxal  (cytosol)
   Genes: k141_171_24

24. Pyridoxine 5-phosphate phosphatase, EC 3.1.3.74
   H2O + Pyridoxine 5'-phosphate → Phosphate + Pyridoxine  (cytosol)
   Genes: k141_171_24

25. Pyridoxine kinase, EC 2.7.1.35
   ATP + Pyridoxine → ADP + H+ + Pyridoxine 5'-phosphate  (cytosol)
   Genes: k141_229_73

26. Thiazole phosphate synthesis
   ATP + L-Cysteine + 1-deoxy-D-xylulose 5-phosphate + L-Tyrosine → 4-Hydroxy-benzyl alcohol + 4-Methyl-5-(2-phosphoethyl)-thiazole + L-Alanine + AMP + CO2 + H2O + H+ + Diphosphate  (cytosol)
   Genes: k141_178_21 or k141_282_26 or k141_316_129 or k141_371_11 or (k141_12_38 and k141_316_129) or (k141_282_26 and k141_316_129) or (k141_12_38 and k141_282_26 and k141_316_129) or (k141_12_38 and k141_282_26 and k141_376_2)

27. Thiamine-phosphate diphosphorylase, EC 2.5.1.3
   2-Methyl-4-amino-5-hydroxymethylpyrimidine diphosphate + 4-Methyl-5-(2-phosphoethyl)-thiazole + H+ → Diphosphate + Thiamin monophosphate  (cytosol)
   Genes: k141_8_2 or k141_8_3

28. Thiamine-phosphate kinase, EC 2.7.4.16
   ATP + Thiamin monophosphate → ADP + Thiamine diphosphate  (cytosol)
   Genes: k141_350_9

29. Thiamin pyrophosphatase, EC 3.6.1.-, 3.6.1.15
   H2O + Thiamine diphosphate → H+ + Phosphate + Thiamin monophosphate  (cytosol)
   Genes: k141_456_6

30. Biotin synthase (ala-L producing)
   L-Cysteine + Dethiobiotin ⇌ L-Alanine + Biotin + 2 H+  (cytosol)
   Genes: k141_459_4

31. Biotin synthase, EC 2.8.1.6
   Dethiobiotin + 2 Sulfur ⇌ Biotin + Hydrogen sulfide  (cytosol)
   Genes: k141_371_12 or k141_459_4

32. Glutamyl-tRNA synthetase, EC 6.1.1.17, 6.1.1.24
   ATP + L-Glutamate + TRNA (Glu) → AMP + L-Glutamyl-tRNA(Glu) + Diphosphate  (cytosol)
   Genes: k141_171_28 or k141_316_37

33. Glutamyl-tRNA reductase, EC 1.2.1.70
   L-Glutamyl-tRNA(Glu) + H+ + NADPH → L-Glutamate 1-semialdehyde + NADP+ + TRNA (Glu)  (cytosol)
   Genes: k141_229_55

34. Glutamate-1-semialdehyde aminotransferase, EC 5.4.3.8
   L-Glutamate 1-semialdehyde ⇌ 5-Amino-4-oxopentanoate  (cytosol)
   Genes: k141_229_50

35. Porphobilinogen synthase, EC 4.2.1.24
   2 5-Amino-4-oxopentanoate → 2 H2O + H+ + Porphobilinogen  (cytosol)
   Genes: k141_229_51

36. Hydroxymethylbilane synthase, EC 2.5.1.61, 4.3.1.8
   H2O + 4 Porphobilinogen → Hydroxymethylbilane + 4 Ammonium  (cytosol)
   Genes: k141_229_53

37. Uroporphyrinogen-III synthase, EC 4.2.1.75
   Hydroxymethylbilane → H2O + Uroporphyrinogen III  (cytosol)
   Genes: k141_229_52

38. Uroporphyrinogen methyltransferase, EC 2.1.1.107
   2 S-Adenosyl-L-methionine + Uroporphyrinogen III → 2 S-Adenosyl-L-homocysteine + Dihydrosirohydrochlorin + H+  (cytosol)
   Genes: k141_229_52

39. Sirohydrochlorin dehydrogenase (NAD), EC 1.3.1.76
   Dihydrosirohydrochlorin + NAD+ → H+ + NADH + Sirohydrochlorin  (cytosol)
   Genes: k141_229_52

40. Sirohydrochlorin ferrochelatase, EC 4.99.1.4
   Fe2+ + Sirohydrochlorin → 3 H+ + Siroheme  (cytosol)
   Genes: k141_229_52

41. Uroporphyrinogen decarboxylase (uroporphyrinogen III), EC 4.1.1.37
   4 H+ + Uroporphyrinogen III → 4 CO2 + Coproporphyrinogen III  (cytosol)

42. Coproporphyrinogen oxidase (O2 required), EC 1.3.3.3
   Coproporphyrinogen III + 2 H+ + O2 → 2 CO2 + 2 H2O + Protoporphyrinogen IX  (cytosol)
   Genes: k141_120_3 or k141_434_28

43. Protoporphyrinogen oxidase (aerobic), EC 1.3.3.4
   1.5 O2 + Protoporphyrinogen IX → 3 H2O + Protoporphyrin  (cytosol)
   Genes: k141_169_13

44. Oxygen Independent coproporphyrinogen-III oxidase, EC 1.3.98.3, 1.3.99.22
   2 S-Adenosyl-L-methionine + Coproporphyrinogen III → 2 CO2 + 2 5'-Deoxyadenosine + 2 L-Methionine + Protoporphyrinogen IX  (cytosol)
   Genes: k141_120_3 or k141_434_28

45. 5'-deoxyadenosine nuclosidase
   5'-Deoxyadenosine + H2O → 5'-deoxyribose + Adenine  (cytosol)
   Genes: k141_232_32

46. O-Phospho-4-hydroxy-L-threonine:2-oxoglutarate aminotransferase, EC 2.6.1.52
   L-Glutamate + 2-Oxo-3-hydroxy-4-phosphobutanoate ⇌ 2-Oxoglutarate + O-Phospho-4-hydroxy-L-threonine  (cytosol)
   Genes: k141_168_13

47. 4-Hydroxy-L-threonine synthase, EC 4.2.3.1
   H2O + O-Phospho-4-hydroxy-L-threonine → 4-Hydroxy-L-threonine + Phosphate  (cytosol)
   Genes: k141_147_12

48. Adenosyl cobinamide kinase, EC 2.7.1.156
   Adenosyl cobinamide + ATP → Adenosyl cobinamide phosphate + ADP + H+  (cytosol)
   Genes: k141_149_12 or k141_149_14

49. 4-amino-2-methyl-5-phosphomethylpyrimidine synthetase
   5-amino-1-(5-phospho-D-ribosyl)imidazole + H2O + NAD+ → 4-Amino-2-methyl-5-phosphomethylpyrimidine + 2 Formate + 3 H+ + NADH  (cytosol)
   Genes: k141_376_4

50. Phosphomethylpyrimidine kinase, EC 2.7.4.7
   4-Amino-2-methyl-5-phosphomethylpyrimidine + ATP → 2-Methyl-4-amino-5-hydroxymethylpyrimidine diphosphate + ADP  (cytosol)
   Genes: k141_229_73 or k141_8_3

51. Aspartate 1-decarboxylase, EC 4.1.1.11, 4.1.1.15
   L-Aspartate + H+ → Beta-Alanine + CO2  (cytosol)
   Genes: k141_52_49

52. Pantothenate synthase, EC 6.3.2.1
   Beta-Alanine + ATP + (R)-Pantoate → AMP + H+ + (R)-Pantothenate + Diphosphate  (cytosol)
   Genes: k141_52_48

53. Pantothenate kinase, EC 2.7.1.33
   ATP + (R)-Pantothenate → D-4'-Phosphopantothenate + ADP + H+  (cytosol)
   Genes: k141_229_87

54. Phosphopantothenate-cysteine ligase, EC 6.3.2.5
   D-4'-Phosphopantothenate + CTP + L-Cysteine → N-((R)-4-Phosphopantothenoyl)-L-cysteine + CMP + H+ + Diphosphate  (cytosol)
   Genes: k141_229_88

55. Phosphopantothenoylcysteine decarboxylase, EC 4.1.1.36
   N-((R)-4-Phosphopantothenoyl)-L-cysteine + H+ → CO2 + Pantetheine 4'-phosphate  (cytosol)
   Genes: k141_229_88

56. Pantetheine-phosphate adenylyltransferase, EC 2.7.7.3
   ATP + H+ + Pantetheine 4'-phosphate → Dephospho-CoA + Diphosphate  (cytosol)
   Genes: k141_458_10

57. Dephospho-CoA kinase, EC 2.7.1.24
   ATP + Dephospho-CoA → ADP + CoA + H+  (cytosol)
   Genes: k141_229_38

58. L-aspartate oxidase
   L-Aspartate + Ubiquinone-8 → H+ + Iminoaspartate + Ubiquinol-8  (cytosol)
   Genes: k141_483_7

59. Quinolinate synthase, EC 2.5.1.72
   Dihydroxyacetone phosphate + Iminoaspartate → 2 H2O + Phosphate + Quinolinate  (cytosol)
   Genes: k141_483_10

60. Nicotinate-nucleotide diphosphorylase (carboxylating), EC 2.4.2.19
   2 H+ + 5-Phospho-alpha-D-ribose 1-diphosphate + Quinolinate → CO2 + Nicotinate D-ribonucleotide + Diphosphate  (cytosol)
   Genes: k141_483_8

61. L-aspartate oxidase
   L-Aspartate + Menaquinone 8 → H+ + Iminoaspartate + Menaquinol 8  (cytosol)
   Genes: k141_483_7

62. L-aspartate oxidase, EC 1.5.99
   L-Aspartate + Fumarate → H+ + Iminoaspartate + Succinate  (cytosol)
   Genes: k141_483_7

63. L-aspartate oxidase, EC 1.4.3.16
   L-Aspartate + O2 → Hydrogen peroxide + H+ + Iminoaspartate  (cytosol)
   Genes: k141_483_7

64. Biotin synthase, EC 2.8.1.6
   S-Adenosyl-L-methionine + Dethiobiotin + Sulfur → Biotin + 5'-Deoxyadenosine + H+ + L-Methionine  (cytosol)
   Genes: k141_459_4

65. 3,4-Dihydroxy-2-butanone-4-phosphate synthase, EC 4.1.99.12
   D-Ribulose 5-phosphate → 3,4-dihydroxy-2-butanone 4-phosphate + Formate  (cytosol)
   Genes: k141_316_168

66. Riboflavin synthase, EC 2.5.1.78, 2.5.1.9
   4-(1-D-Ribitylamino)-5-aminouracil + 3,4-dihydroxy-2-butanone 4-phosphate → 6,7-Dimethyl-8-(1-D-ribityl)lumazine + 2 H2O + Phosphate  (cytosol)
   Genes: k141_316_167 or k141_316_169 or (k141_316_167 and k141_316_169)

67. Riboflavin synthase, EC 2.5.1.9
   2 6,7-Dimethyl-8-(1-D-ribityl)lumazine → 4-(1-D-Ribitylamino)-5-aminouracil + Riboflavin C17H20N4O6  (cytosol)
   Genes: k141_316_167 or k141_316_169 or (k141_316_167 and k141_316_169)

68. Riboflavin kinase, EC 2.7.1.26
   ATP + Riboflavin C17H20N4O6 → ADP + FMN C17H19N4O9P + H+  (cytosol)
   Genes: k141_449_40

69. FMN adenylyltransferase, EC 2.7.7.2
   ATP + FMN C17H19N4O9P + H+ → FAD + Diphosphate  (cytosol)
   Genes: k141_449_40

70. FMN reductase, EC 1.5.1.-, 1.5.1.36, 1.5.1.39, 1.5.1.41, 1.5.1.42
   FMN C17H19N4O9P + H+ + NADH → Reduced FMN + NAD+  (cytosol)
   Genes: k141_301_17

71. FMN reductase, EC 1.5.1.-, 1.5.1.38, 1.5.1.39
   FMN C17H19N4O9P + H+ + NADPH → Reduced FMN + NADP+  (cytosol)
   Genes: k141_494_29 or k141_52_46

72. 1,4-dihydroxy-2-napthoyl-CoA synthase
   H+ + O-Succinylbenzoyl-CoA → 1,4-dihydroxy-2-napthoyl-CoA + H2O  (cytosol)

73. 1,4-dihydroxy-2-napthoyl-CoA thioesterase
   1,4-dihydroxy-2-napthoyl-CoA + H2O → CoA + 1,4-Dihydroxy-2-naphthoate + H+  (cytosol)
   Genes: k141_167_7

74. 1,4-dihydroxy-2-naphthoate octaprenyltransferase
   1,4-Dihydroxy-2-naphthoate + All-trans-Octaprenyl diphosphate → 2-Demethylmenaquinone 8 + CO2 + H+ + Diphosphate  (cytosol)

75. DTBTST
   2 S-Adenosyl-L-methionine + Dethiobiotin + Sulfur → Biotin + 2 5'-Deoxyadenosine + 2 L-Methionine  (cytosol)
   Genes: k141_459_4

76. 1-Deoxy-D-xylulose kinase, EC 2.7.1
   ATP + 1-deoxy-D-xylulose → ADP + 1-deoxy-D-xylulose 5-phosphate + H+  (cytosol)
   Genes: k141_82_16

77. Erythrose 4-phosphate dehydrogenase, EC 1.2.1.72
   D-Erythrose 4-phosphate + H2O + NAD+ ⇌ 4-Phospho-D-erythronate + 2 H+ + NADH  (cytosol)
   Genes: k141_316_134

78. Erythronate 4-phosphate (4per) dehydrogenase, EC 1.1.1.290
   4-Phospho-D-erythronate + NAD+ ⇌ H+ + NADH + 2-Oxo-3-hydroxy-4-phosphobutanoate  (cytosol)
   Genes: k141_168_14

79. R01195
   Reduced ferredoxin + H+ + NADP+ → Oxidized ferredoxin + NADPH  (cytosol)
   Genes: k141_334_16

80. GDP diphosphokinase, EC 2.7.6.5
   ATP + GDP → AMP + H+ + Guanosine 3',5'-bis(diphosphate)  (cytosol)
   Genes: k141_434_30 or k141_458_6

81. Guanosine-3',5'-bis(diphosphate) 3'-diphosphatase, EC 3.1.7.2
   H2O + Guanosine 3',5'-bis(diphosphate) → GDP + Diphosphate  (cytosol)
   Genes: k141_434_30 or k141_458_6

82. Glutathione hydralase (periplasmic), EC 3.4.19.13
   Reduced glutathione + H2O → Cys Gly + L-Glutamate  (periplasm)

83. GTP cyclohydrolase I, EC 3.5.4.16
   GTP + H2O → 2-Amino-4-hydroxy-6-(erythro-1,2,3-trihydroxypropyl)dihydropteridine triphosphate + Formate + H+  (cytosol)
   Genes: k141_229_112

84. Dihydroneopterin triphosphate pyrophosphatase, EC 3.6.1.67
   2-Amino-4-hydroxy-6-(erythro-1,2,3-trihydroxypropyl)dihydropteridine triphosphate + H2O → Dihydroneopterin monophosphate + H+ + Diphosphate  (cytosol)
   Genes: k141_176_7 or k141_188_15 or k141_288_4 or k141_290_8 or k141_81_39

85. Dihydroneopterin monophosphate dephosphorylase, EC 3.6.1.-
   Dihydroneopterin monophosphate + H2O → Dihydroneopterin + Phosphate  (cytosol)
   Genes: k141_176_7 or k141_188_15 or k141_290_8 or k141_81_39

86. Dihydroneopterin aldolase reversible, EC 4.1.2.25
   Dihydroneopterin ⇌ 6-hydroxymethyl dihydropterin + Glycolaldehyde  (cytosol)
   Genes: k141_293_8

87. 6-hydroxymethyl-dihydropterin pyrophosphokinase, EC 2.7.6.3
   6-hydroxymethyl dihydropterin + ATP → 6-hydroxymethyl-dihydropterin pyrophosphate + AMP + H+  (cytosol)
   Genes: k141_229_109

88. GTP cyclohydrolase II (25drapp), EC 3.5.4.25
   GTP + 3 H2O → 2,5-Diamino-6-(ribosylamino)-4-(3H)-pyrimidinone 5'-phosphate + Formate + 2 H+ + Diphosphate  (cytosol)
   Genes: k141_316_168

89. Diaminohydroxyphosphoribosylaminopryrimidine deaminase (25drapp), EC 3.5.4.26
   2,5-Diamino-6-(ribosylamino)-4-(3H)-pyrimidinone 5'-phosphate + H2O + H+ → 5-Amino-6-(5'-phosphoribosylamino)uracil + Ammonium  (cytosol)
   Genes: k141_316_166

90. 5-amino-6-(5-phosphoribosylamino)uracil reductase, EC 1.1.1.193
   5-Amino-6-(5'-phosphoribosylamino)uracil + H+ + NADPH → 5-Amino-6-(5'-phosphoribitylamino)uracil + NADP+  (cytosol)
   Genes: k141_316_166

91. Pyrimidine phosphatase, EC 3.1.3.-, 3.1.3.104
   5-Amino-6-(5'-phosphoribitylamino)uracil + H2O → 4-(1-D-Ribitylamino)-5-aminouracil + Phosphate  (cytosol)
   Genes: k141_494_15 or (k141_316_167 and k141_316_169)

92. GTP diphosphokinase, EC 2.7.6.5
   ATP + GTP → AMP + Guanosine 3'-diphosphate 5'-triphosphate + H+  (cytosol)
   Genes: k141_434_30 or k141_458_6

93. Guanosine 3'-diphosphate 5'-triphosphate 3'-diphosphatase, EC 3.1.7.2
   Guanosine 3'-diphosphate 5'-triphosphate + H2O → GTP + Diphosphate  (cytosol)
   Genes: k141_434_30

94. Hydroxyethylthiazole kinase, EC 2.7.1.50
   4-Methyl-5-(2-hydroxyethyl)-thiazole + ATP → 4-Methyl-5-(2-phosphoethyl)-thiazole + ADP + H+  (cytosol)
   Genes: k141_164_18 or k141_227_12 or k141_371_11 or k141_8_2

95. Hydroxymethylpyrimidine kinase (ATP), EC 2.7.1.49
   4-Amino-5-hydroxymethyl-2-methylpyrimidine + ATP → 4-Amino-2-methyl-5-phosphomethylpyrimidine + ADP + H+  (cytosol)
   Genes: k141_8_3

96. Isochorismate synthase, EC 5.4.4.2
   Chorismate ⇌ Isochorismate  (cytosol)

97. Isochorismatase, EC 3.3.2.1
   H2O + Isochorismate → 2,3-Dihydro-2,3-dihydroxybenzoate + Pyruvate  (cytosol)

98. 2,3-dihydro-2,3-dihydroxybenzoate dehydrogenase, EC 1.3.1.28
   2,3-Dihydro-2,3-dihydroxybenzoate + NAD+ ⇌ 2,3-Dihydroxybenzoate + H+ + NADH  (cytosol)
   Genes: k141_316_31

99. 2,3-dihydroxybenzoate adenylate synthase, EC 2.7.7.58
   2,3-Dihydroxybenzoate + ATP + H+ → (2,3-Dihydroxybenzoyl)adenylate + Diphosphate  (cytosol)

100. Enterochelin synthase
   3 (2,3-Dihydroxybenzoyl)adenylate + 3 L-seryl-AMP → 6 AMP + Enterochelin + 10 H+  (cytosol)

101. L threonine kinase, EC 2.7.1.177
   ATP + L-Threonine → ADP + H+ + L-Threonine O-3-phosphate  (cytosol)
   Genes: k141_193_26

102. L threonine phosphate decarboxylase, EC 4.1.1.81
   H+ + L-Threonine O-3-phosphate → D-1-Aminopropan-2-ol O-phosphate + CO2  (cytosol)
   Genes: k141_229_34 or k141_229_77

103. 3-methyl-2-oxobutanoate hydroxymethyltransferase, EC 2.1.2.11
   3-Methyl-2-oxobutanoate + H2O + 5,10-Methylenetetrahydrofolate → 2-Dehydropantoate + 5,6,7,8-Tetrahydrofolate  (cytosol)

104. 2-dehydropantoate 2-reductase, EC 1.1.1.169
   2-Dehydropantoate + H+ + NADPH → NADP+ + (R)-Pantoate  (cytosol)
   Genes: k141_229_102 or k141_316_171

105. NAD diphosphatase, EC 3.6.1.22, 3.6.1.9
   H2O + NAD+ → AMP + 2 H+ + NMN  (cytosol)
   Genes: k141_104_12 or k141_280_29

106. Nicotinamide-nucleotide adenylyltransferase, EC 2.7.7.1, 2.7.7.18
   ATP + H+ + NMN → NAD+ + Diphosphate  (cytosol)
   Genes: k141_170_18

107. Nicotinamide-nucleotide amidase, EC 3.5.1.42
   H2O + NMN → Ammonium + Nicotinate D-ribonucleotide  (cytosol)
   Genes: k141_301_43

108. NMN nucleosidase, EC 3.2.2.14
   H2O + NMN → H+ + Nicotinamide + Alpha-D-Ribose 5-phosphate  (cytosol)

109. Nicotinamidase, EC 3.5.1.19
   H2O + Nicotinamide → Nicotinate + Ammonium  (cytosol)
   Genes: k141_80_34

110. Nicotinic acid mononucleotide pyrophosphorylase, EC 6.3.4.21
   ATP + H2O + Nicotinate + 5-Phospho-alpha-D-ribose 1-diphosphate → ADP + Nicotinate D-ribonucleotide + Phosphate + Diphosphate  (cytosol)
   Genes: k141_155_6

111. NAD kinase, EC 2.7.1.23
   ATP + NAD+ → ADP + H+ + NADP+  (cytosol)
   Genes: k141_316_114

112. NAD nucleosidase, EC 3.2.2.5, 3.2.2.6, 3.5.1.-
   H2O + NAD+ → ADPribose + H+ + Nicotinamide  (cytosol)

113. NAD synthase (nh3), EC 6.3.1.5, 6.3.5.1
   ATP + Deamino-NAD+ + Ammonium → AMP + H+ + NAD+ + Diphosphate  (cytosol)
   Genes: k141_295_18 or k141_80_19

114. Pyridoxamine kinase, EC 2.7.1.35
   ATP + Pyridoxamine → ADP + H+ + Pyridoxamine 5'-phosphate  (cytosol)
   Genes: k141_229_73

115. (L-seryl)adenylate synthase
   ATP + H+ + L-Serine ⇌ Diphosphate + L-seryl-AMP  (cytosol)
   Genes: k141_52_31

116. Tyrosine lyase, EC 4.1.99.19
   S-Adenosyl-L-methionine + NADPH + L-Tyrosine → P-Cresol + 5'-Deoxyadenosine + Dehydroglycine + H+ + L-Methionine + NADP+  (cytosol)
   Genes: k141_12_38

Genes: k141_147_12, k141_232_32, k141_494_9, k141_494_8, k141_149_12, k141_149_14, k141_258_27, k141_376_4, k141_316_166, k141_52_49, k141_483_7, k141_459_4, k141_371_12, k141_9_6, k141_120_3, k141_434_28, k141_316_168, k141_316_31, k141_203_14, k141_229_110, k141_106_13, k141_472_5, k141_167_7, k141_293_8, k141_316_111, k141_301_8, k141_301_9, k141_176_7, k141_188_15, k141_290_8, k141_81_39, k141_288_4, k141_229_38, k141_229_102, k141_316_171, k141_472_21, k141_316_112, k141_82_16, k141_316_134, k141_449_40, k141_301_17, k141_494_29, k141_52_46, k141_334_16, k141_229_50, k141_434_30, k141_458_6, k141_229_55, k141_171_28, k141_316_37, k141_55_2, k141_229_112, k141_164_18, k141_227_12, k141_371_11, k141_8_2, k141_229_53, k141_8_3, k141_229_109, k141_48_4, k141_193_26, k141_203_19, k141_377_17, k141_286_1, k141_104_12, k141_280_29, k141_316_114, k141_295_18, k141_80_19, k141_155_6, k141_170_18, k141_301_43, k141_80_34, k141_483_8, k141_168_13, k141_52_48, k141_406_97, k141_171_24, k141_168_14, k141_494_15, k141_316_167, k141_316_169, k141_229_73, k141_229_87, k141_229_51, k141_229_88, k141_169_13, k141_458_10, k141_483_10, k141_52_31, k141_229_52, k141_456_6, k141_229_34, k141_229_77, k141_178_21, k141_282_26, k141_316_129, k141_12_38, k141_376_2, k141_350_9